One subsystem of 143387.63 (emmamglass/ProbioticsAndWomensHealth), a genome-scale metabolic model of Fusobacterium necrophorum subsp. funduliforme: 38 reactions and 39 genes.
The model file names no subsystems; reactions are grouped by the subsystem or pathway that their identifiers have in BiGG, VMH, KEGG or MetaCyc, so a group may be only a fragment of its pathway.
Identifiers like fnf:BSQ88_01125 are KEGG genes, often of other species, which seem to stand in for this genome's matching genes.

1. L-threonine-O-3-phosphate carboxy-lyase, EC 4.1.1.81
   L-Threonine phosphate + H+ → (R)-1-Aminopropan-2-yl phosphate + CO2  (cytosol)
   Genes: fnf:BSQ88_01125

2. Adenosylcobinamide-Phosphate Synthase, EC 6.3.1.10
   ATP + (R)-1-Aminopropan-2-yl phosphate + Adenosylcobyric acid ⇌ ADP + Phosphate + H+ + Adenosyl cobinamide phosphate  (cytosol)
   Genes: fnf:BSQ88_01120

3. rxn04413, EC 2.7.1.156
   GTP + Adenosyl cobinamide ⇌ Adenosyl cobinamide phosphate + GDP + H+  (cytosol)
   Genes: fnf:BSQ88_08140

4. Adenosyl cobinamide phosphate guanyltransferase, EC 2.7.7.62
   GTP + Adenosyl cobinamide phosphate ⇌ Adenosylcobinamide-GDP + PPi  (cytosol)
   Genes: fnf:BSQ88_08140

5. Cobs, EC 2.7.8.26
   alpha-Ribazole + Adenosylcobinamide-GDP ⇌ GMP + Calomide + H+  (cytosol)
   Genes: fnf:BSQ88_08135

6. Atp:Cob(I)Alamin Co-Beta-Adenosyltransferase, EC 2.5.1.17
   Cbl + ATP ⇌ Calomide + Triphosphate  (cytosol)
   Genes: fnf:BSQ88_08845 or fnf:BSQ88_05605

7. ATP:cobinamide Cobeta-adenosyltransferase, EC 2.5.1.17
   Cobinamide + ATP ⇌ Triphosphate + Adenosyl cobinamide  (cytosol)
   Genes: fnf:BSQ88_08845 or fnf:BSQ88_05605

8. ATP:cob(I)yrinic acid-a,c-diamide Cobeta-adenosyltransferase, EC 2.5.1.17
   Cob(I)yrinate diamide + ATP ⇌ Adenosyl cobyrinate diamide + Triphosphate  (cytosol)
   Genes: fnf:BSQ88_08845 or fnf:BSQ88_05605

9. adenosylcobyric acid synthase (glutamine-hydrolysing), EC 6.3.5.10
   Adenosyl cobyrinate diamide + 4 H2O + 4 ATP + 4 L-Glutamine ⇌ Adenosylcobyric acid + 4 ADP + 4 Phosphate + 4 L-Glutamate + 4 H+  (cytosol)
   Genes: fnf:BSQ88_01110 or fnf:BSQ88_03675

10. Cobyrinate:L-Glutamine Amido-Ligase (Adp-Forming), EC 6.3.5.11
   2 H2O + 2 ATP + 2 L-Glutamine + Cobyrinate ⇌ 2 ADP + 2 Phosphate + 2 L-Glutamate + 2 H+ + Cob(II)yrinate diamide  (cytosol)
   Genes: fnf:BSQ88_01130

11. rxn06887, EC 6.3.5.9
   2 H2O + 2 ATP + 2 L-Glutamine + Hydrogenobyrinate ⇌ 2 ADP + 2 Phosphate + 2 L-Glutamate + 2 H+ + Hydrogenobyrinate diamide  (cytosol)
   Genes: fnf:BSQ88_01130

12. Hydrogenobyrinic-Acid-A,C-Diamide:Cobalt Cobalt-Ligase (Adp-Forming), EC 6.6.1.2
   Co2+ + Hydrogenobyrinate diamide + H2O + ATP ⇌ Cob(II)yrinate diamide + ADP + Phosphate + 5 H+  (cytosol)
   Genes: fnf:BSQ88_02365

13. adenosylcobinamide amidohydrolase, EC 3.5.1.90
   1-Aminopropan-2-ol + Adenosylcobyric acid ⇌ H2O + Adenosyl cobinamide  (cytosol)
   Genes: fnf:BSQ88_02390

14. Adenosyl cobinamide kinase, EC 2.7.1.156
   Adenosyl cobinamide + ATP ⇌ Adenosyl cobinamide phosphate + ADP + H+  (cytosol)
   Genes: fnf:BSQ88_08140

15. adenosylcobyric acid:(R)-1-aminopropan-2-ol ligase (ADP-forming), EC 6.3.1.10
   ATP + 1-Aminopropan-2-ol + Adenosylcobyric acid ⇌ ADP + Phosphate + H+ + Adenosyl cobinamide  (cytosol)
   Genes: fnf:BSQ88_01120

16. precorrin-6Y:NADP+ oxidoreductase, EC 1.3.1.54
   Precorrin 6B + NADP ⇌ Precorrin 6A + NADPH + H+  (cytosol)
   Genes: fnf:BSQ88_01195

17. Coproporphyrinogen-Iii:S-Adenosyl-L-Methionine Oxidoreductase(Decarboxylating), EC 1.3.98.3, 1.3.99.22
   CoproporphyrinogenIII + 2 S-Adenosyl-L-methionine ⇌ ProtoporphyrinogenIX + 2 5'-Deoxyadenosine + 2 CO2 + 2 L-Methionine  (cytosol)
   Genes: cyj:Cyan7822_0263 or fnf:BSQ88_05960 or fnf:BSQ88_07340 or lgo:JCM16774_0434

18. protoporphyrinogen IX:menaquinone oxidoreductase, EC 1.3.5.3
   ProtoporphyrinogenIX + 3 mql7 ⇌ Protoporphyrin + 3 Menaquinol  (cytosol)
   Genes: kpf:IX53_07545

19. Magnesium-protoporphyrin IX chelatase, EC 6.6.1.1
   Mg + Protoporphyrin + H2O + ATP ⇌ Mg-protoporphyrin IX + ADP + Phosphate + 3 H+  (cytosol)
   Genes: rli:RLO149_p940050 or fnf:BSQ88_02405 or fnf:BSQ88_02400

20. precorrin-8X methylmutase, EC 5.4.1.2, 5.4.99.60
   Cobalt-precorrin 8 ⇌ Cobyrinate + H+  (cytosol)
   Genes: fnf:BSQ88_01140

21. Precorrin 8X 11,12-methylmutase, EC 5.4.1.2, 5.4.99.61
   Precorrin 8 + 3 H+ ⇌ Hydrogenobyrinate  (cytosol)
   Genes: fnf:BSQ88_01140

22. Anaerobic Cobalt Chelatase, EC 4.99.1.3
   Sirohydrochlorin + Co2+ ⇌ Cobalt-precorrin 2 + 2 H+  (cytosol)
   Genes: vbc:C5Q97_14600 or fnf:BSQ88_07080 or kal:KALB_1452

23. S-adenosyl-L-methionine:cobalt-factor-II C20-methyltransferase, EC 2.1.1.151
   S-Adenosyl-L-methionine + Cobalt-precorrin 2 ⇌ Cobalt-factor III + S-Adenosyl-homocysteine + H+  (cytosol)
   Genes: fnf:BSQ88_01165

24. S-Adenosyl-L-methionine:precorrin-3B C17-methyltransferase, EC 2.1.1.131
   Precorrin 3B + S-Adenosyl-L-methionine ⇌ Precorrin 4 + S-Adenosyl-homocysteine + 2 H+  (cytosol)
   Genes: fnf:BSQ88_01190

25. precorrin-3B C17-methyltransferase, EC 2.1.1.131
   Cobalt-precorrin 3 + S-Adenosyl-L-methionine ⇌ Cobalt-precorrin 4 + S-Adenosyl-homocysteine + H+  (cytosol)
   Genes: fnf:BSQ88_01190

26. S-Adenosyl-L-Methionine:Cobalt-Precorrin-5B (C1)-Methyltransferase, EC 2.1.1.195
   Cobalt-precorrin 5B + S-Adenosyl-L-methionine ⇌ S-Adenosyl-homocysteine + H+ + Cobalt-precorrin 6  (cytosol)
   Genes: pth:PTH_0951 or fpr:FP2_02770 or fpra:CG447_11805 or fnf:BSQ88_01145

27. S-adenosyl-L-methionine:precorrin-4 C11 methyltransferase, EC 2.1.1.133
   S-Adenosyl-L-methionine + Precorrin 4 ⇌ Precorrin 5 + S-Adenosyl-homocysteine + H+  (cytosol)
   Genes: mif:Metin_1179 or fnf:BSQ88_01170

28. Precorrin-4 C11-Methyltransferase, EC 2.1.1.133
   S-Adenosyl-L-methionine + Cobalt-precorrin 4 ⇌ Cobalt-precorrin 5 + S-Adenosyl-homocysteine  (cytosol)
   Genes: mif:Metin_1179 or fnf:BSQ88_01170

29. Uroporphyrinogen Methyltransferase, EC 2.1.1.107
   2 S-Adenosyl-L-methionine + UroporphyrinogenIII ⇌ Precorrin 2 + 2 S-Adenosyl-homocysteine + H+  (cytosol)
   Genes: fnf:BSQ88_08265

30. S-Adenosyl-L-methionine:precorrin-4 C20-methyltransferase, EC 2.1.1.130
   S-Adenosyl-L-methionine + Precorrin 2 ⇌ Precorrin 3A + S-Adenosyl-homocysteine + H+  (cytosol)
   Genes: fnf:BSQ88_01165

31. Cobalt-Precorrin5A Hydrolase, EC 3.7.1.12
   H2O + Cobalt-precorrin 5 ⇌ H+ + Acetaldehyde + Cobalt-precorrin 5B  (cytosol)
   Genes: fnf:BSQ88_01185

32. precorrin-6A reductase, EC 1.3.1.54
   Cobalt-precorrin 6 + NADPH + 2 H+ ⇌ Cobalt-precorrin 6B + NADP  (cytosol)
   Genes: fnf:BSQ88_01195

33. CobT, EC 2.4.2.21
   Nicotinate ribonucleotide + Dimethylbenzimidazole ⇌ alpha-Ribazole 5'-phosphate + H+ + Niacin  (cytosol)
   Genes: fnf:BSQ88_08125

34. alpha-ribazole 5-phosphate phosphatase, EC 3.1.3.73
   H2O + alpha-Ribazole 5'-phosphate → alpha-Ribazole + Phosphate  (cytosol)
   Genes: fnf:BSQ88_08130

35. (S)-4-Amino-5-oxopentanoate 4,5-aminomutase, EC 5.4.3.8
   L-Glutamate1-semialdehyde ⇌ 5-Aminolevulinate  (cytosol)
   Genes: fnf:BSQ88_08280

36. 5-Aminolevulinate hydro-lyase(adding 5-aminolevulinate and, EC 4.2.1.24
   2 5-Aminolevulinate → 2 H2O + H+ + Porphobilinogen  (cytosol)
   Genes: fnf:BSQ88_08275

37. (4-[2-carboxyethyl]-3-[carboxymethyl]pyrrol-2-yl)methyltransferase (hydrolysing), EC 2.5.1.61, 4.3.1.8
   4 Porphobilinogen + H2O → Hydroxymethylbilane + 4 NH3  (cytosol)
   Genes: fnf:BSQ88_08245

38. Hydroxymethylbilane hydro-lyase(cyclizing), EC 4.2.1.75
   Hydroxymethylbilane ⇌ UroporphyrinogenIII + H2O  (cytosol)
   Genes: fnf:BSQ88_08265

Genes: fnf:BSQ88_08135, fnf:BSQ88_01125, fnf:BSQ88_02365, fnf:BSQ88_01195, fnf:BSQ88_01110, fnf:BSQ88_03675, cyj:Cyan7822_0263, fnf:BSQ88_05960, fnf:BSQ88_07340, lgo:JCM16774_0434, fnf:BSQ88_01140, fnf:BSQ88_08845, fnf:BSQ88_05605, vbc:C5Q97_14600, fnf:BSQ88_07080, kal:KALB_1452, fnf:BSQ88_01190, pth:PTH_0951, fpr:FP2_02770, fpra:CG447_11805, fnf:BSQ88_01145, fnf:BSQ88_08125, fnf:BSQ88_08140, fnf:BSQ88_02390, rli:RLO149_p940050, fnf:BSQ88_02405, fnf:BSQ88_02400, fnf:BSQ88_08245, fnf:BSQ88_01130, mif:Metin_1179, fnf:BSQ88_01170, fnf:BSQ88_01120, fnf:BSQ88_08275, fnf:BSQ88_08130, kpf:IX53_07545, fnf:BSQ88_08265, fnf:BSQ88_01185, fnf:BSQ88_08280, fnf:BSQ88_01165

Subsystem: Porphyrin and chlorophyll metabolism